Biotin biosynthesis in Clostridium acetobutylicum ATCC 824
Subsystem of Clostridium acetobutylicum ATCC 824 SEED model (ModelSEED/ProjectNotebooks), a genome-scale metabolic model of Clostridium acetobutylicum ATCC 824. It holds 3 reactions and 4 genes.

- S-Adenosyl-L-methionine + 8-Amino-7-oxononanoate <-> 7-8-Diaminononanoate + S-Adenosyl-4-methylthio-2-oxobutanoate in the cytosol. S-Adenosyl-L-methionine:8-amino-7-oxononanoate aminotransferase (EC 2.6.1.62), encoded by peg.1519.
- ATP + CO2 + 7-8-Diaminononanoate -> ADP + Phosphate + 3 H+ + Dethiobiotin in the cytosol. 7,8-Diaminononanoate:carbon-dioxide cyclo-ligase (EC 6.3.3.3), encoded by peg.1518.
- PPi + Biotinyl-5-AMP -> ATP + H+ + BIOT in the cytosol. Biotin:CoA ligase (AMP-forming) (EC 6.2.1.11), encoded by peg.383 or peg.756.